1227363.6 (emmamglass/ProbioticsAndWomensHealth): Porphyrin and chlorophyll metabolism
Organism: Ligilactobacillus saerimneri 30a
10 reactions and 15 genes.
The model file names no subsystems; reactions are grouped by the subsystem or pathway that their identifiers have in BiGG, VMH, KEGG or MetaCyc, so a group may be only a fragment of its pathway.
Gene identifiers with a prefix, such as kal:KALB_1452, appear to be sequence matches in KEGG and can belong to other species.

1. Anaerobic Cobalt Chelatase, EC 4.99.1.3
   Co2+ + Sirohydrochlorin <=> Cobalt-precorrin 2 + 2 H+  (cytosol)
   Genes: kal:KALB_1452 or lgo:JCM16774_2166

2. FCLT, EC 4.99.1.1
   Protoporphyrin + Fe2+ <=> Heme + 2 H+  (cytosol)
   Genes: lrr:N134_08570

3. Hydroxymethylbilane hydro-lyase(cyclizing), EC 4.2.1.75
   Hydroxymethylbilane <=> UroporphyrinogenIII + H2O  (cytosol)
   Genes: geo:Geob_1298

4. Uroporphyrinogen Methyltransferase, EC 2.1.1.107
   2 S-Adenosyl-L-methionine + UroporphyrinogenIII <=> Precorrin 2 + 2 S-Adenosyl-homocysteine + H+  (cytosol)
   Genes: geo:Geob_1298

5. S-Adenosyl-L-Methionine:Cobalt-Precorrin-5B (C1)-Methyltransferase, EC 2.1.1.195
   Cobalt-precorrin 5B + S-Adenosyl-L-methionine <=> Cobalt-precorrin 6 + S-Adenosyl-homocysteine + H+  (cytosol)
   Genes: pth:PTH_0951 or fpa:FPR_29210

6. Bilirubin:oxygen oxidoreductase, EC 1.3.3.5
   O2 + 2 Bilirubin => 2 Biliverdin + 2 H2O  (cytosol)
   Genes: pue:FV140_01735

7. CobT, EC 2.4.2.21
   Dimethylbenzimidazole + Nicotinate ribonucleotide <=> Niacin + H+ + alpha-Ribazole 5'-phosphate  (cytosol)
   Genes: bpsa:BBU_1201 or bpl:BURPS1106A_1037

8. alpha-ribazole 5-phosphate phosphatase, EC 3.1.3.73
   alpha-Ribazole 5'-phosphate + H2O => alpha-Ribazole + Phosphate  (cytosol)
   Genes: lcz:LCAZH_2021 or thep:DYI95_010310 or mick:B1A86_00004680 or lcx:LCA12A_0173

9. (S)-4-Amino-5-oxopentanoate 4,5-aminomutase, EC 5.4.3.8
   L-Glutamate1-semialdehyde <=> 5-Aminolevulinate  (cytosol)
   Genes: snr:SNOUR_37845

10. adenosylcobyric acid synthase (glutamine-hydrolysing), EC 6.3.5.10
   Adenosyl cobyrinate diamide + 4 H2O + 4 ATP + 4 L-Glutamine <=> Adenosylcobyric acid + 4 ADP + 4 Phosphate + 4 L-Glutamate + 4 H+  (cytosol)
   Genes: metb:AW729_09620

Genes: lcz:LCAZH_2021, thep:DYI95_010310, mick:B1A86_00004680, lcx:LCA12A_0173, kal:KALB_1452, lgo:JCM16774_2166, lrr:N134_08570, geo:Geob_1298, pue:FV140_01735, bpsa:BBU_1201, bpl:BURPS1106A_1037, pth:PTH_0951, fpa:FPR_29210, snr:SNOUR_37845, metb:AW729_09620